Sialic Acid Metabolism in Shewanella woodyi ATCC 51908
Subsystem of Shewanella_woodyi_ATCC_51908_SEED_model (yw595/SEED), a genome-scale metabolic model of Shewanella woodyi ATCC 51908. It holds 4 reactions and 3 genes.

- Acetyl-CoA + D-Glucosamine1-phosphate => CoA + H+ + N-Acetyl-D-glucosamine1-phosphate in the cytosol. Acetyl-CoA:D-glucosamine-1-phosphate N-acetyltransferase (EC 2.3.1.4), encoded by peg.4836.
- UTP + N-Acetyl-D-glucosamine1-phosphate <=> PPi + UDP-N-acetylglucosamine in the cytosol. UTP:N-acetyl-alpha-D-glucosamine-1-phosphate uridylyltransferase (EC 2.7.7.23), encoded by peg.4836.
- UDP-N-acetylglucosamine <=> UDP-N-acetyl-D-mannosamine in the cytosol. UDP-N-acetyl-D-glucosamine 2-epimerase (EC 5.1.3.14), encoded by peg.1645.
- D-Glucosamine1-phosphate <=> D-Glucosamine phosphate in the cytosol. D-Glucosamine 1-phosphate 1,6-phosphomutase (EC 5.4.2.2), encoded by peg.3523.